One subsystem of AGORA 1.03 Parabacteroides gordonii DSM 23371, a genome-scale metabolic model of Parabacteroides gordonii DSM 23371: 9 reactions and 10 genes.

reaction | equation | compartment | EC | gene rule | PMID
L,L-diaminopimelate aminotransferase | LL-2,6-Diaminoheptanedioate + 2-Oxoglutarate <-> L-glutamate(1-) + H2O + H+ + 2,3,4,5-Tetrahydrodipicolinate | cytosol | - | g.207225.CDS.4067 | -
succinyldiaminopimelate transaminase | 2-Oxoglutarate + N-Succinyl-LL-2,6-diaminoheptanedioate <-> L-glutamate(1-) + N-Succinyl-2-L-amino-6-oxoheptanedioate | cytosol | 2.6.1.17 | g.207225.CDS.4219 | -
Lysine biosynthesis AAA pathway 2/AcetylCoA to Lysine | N2-Acetyl-L-aminoadipyl-delta-phosphate + NADPH -> N2-Acetyl-L-aminoadipate semialdehyde + NADP+ + phosphate | cytosol | - | g.207225.CDS.1739 | -
diaminopimelate epimerase | LL-2,6-Diaminoheptanedioate <-> meso-2,6-Diaminoheptanedioate | cytosol | 5.1.1.7 | g.207225.CDS.4932 | -
diaminopimelate decarboxylase | meso-2,6-Diaminoheptanedioate + H+ -> CO2 + L-lysinium(1+) | cytosol | 4.1.1.20 | g.207225.CDS.1700 | -
Lysine 2,3-aminomutase (EC 5.4.3.2) | L-lysinium(1+) <-> (3S)-3,6-Diaminohexanoate | cytosol | 5.4.3.2 | g.207225.CDS.874 | -
dihydrodipicolinate synthase | L-Aspartate 4-semialdehyde + pyruvate -> 2,3-Dihydrodipicolinate + 2 H2O + H+ | cytosol | - | g.207225.CDS.3845 or g.207225.CDS.295 or g.207225.CDS.321 | -
dihydrodipicolinate reductase (NADPH) | 2,3-Dihydrodipicolinate + H+ + NADPH -> NADP+ + 2,3,4,5-Tetrahydrodipicolinate | cytosol | 1.3.1.26 | g.207225.CDS.2172 | -
L-2-Amino-6-oxopimelate conversion to 2,3,4,5-Tetrahydrodipicolinate (spontaneous) | L-2-Amino-6-oxopimelate -> H2O + H+ + 2,3,4,5-Tetrahydrodipicolinate | cytosol | - | unknown gene | -

Subsystem: Lysine metabolism